KB18 (AGStecher/OMM12-Resource): octanoyl-[acyl-carrier protein] biosynthesis (mitochondria, yeast)
Organism: Acutalibacter muris
48 reactions and 5 genes.

reaction | equation | compartment | EC | gene rule | PMID
rxn05329_c0: (3R)-3-Hydroxybutanoyl-[acyl-carrier-protein] hydro-lyase | (R)-3-Hydroxybutanoyl-[acyl-carrier protein] -> H2O + But-2-enoyl-[acyl-carrier protein] | cytosol | 4.2.1.59, 4.2.1.58, 4.2.1.60, 4.2.1.61 | - | -
rxn07981_c0: 3-hydroxyacyl-[acyl-carrier-protein] dehydratase (n-C4:0) | (R)-3-Hydroxyacyl-[acyl-carrier protein] <-> H2O + But-2-enoyl-[acyl-carrier protein] | cytosol | 4.2.1.59, 4.2.1.58, 4.2.1.60, 4.2.1.61 | - | -
rxn05330_c0: (3R)-3-Hydroxybutanoyl-[acyl-carrier-protein] hydro-lyase | D-3-Hydroxyhexanoyl-[acp] <-> H2O + (2E)-Hexenoyl-[acp] | cytosol | 2.3.1.86 | QQR29184_1 | -
rxn05357_c0: Hexanoyl-[acyl-carrier protein]:oxoacyl- and enoyl-reducing and thioester-hydrolysing) | H+ + NADPH + (2E)-Hexenoyl-[acp] -> NADP + Hexanoyl-ACP | cytosol | 2.3.1.86, 2.3.1.85 | QQR28500_1 or QQR29184_1 | -
rxn05350_c0: hexanoyl-[acyl-carrier protein]:malonyl-[acyl-carrier-protein] C-acyltransferase (decarboxylating) | H+ + Hexanoyl-ACP + Malonyl-acyl-carrierprotein- -> CO2 + 3-oxooctanoyl-acp + ACP | cytosol | 2.3.1.179, 2.3.1.41 | QQR28498_1 or QQR28501_1 or QQR29184_1 | -
rxn05341_c0: (3R)-3-Hydroxyoctanoyl-[acyl-carrier-protein]:NADP+ oxidoreductase | NADP + (R)-3-Hydroxyoctanoyl-[acyl-carrier protein] <-> H+ + NADPH + 3-oxooctanoyl-acp | cytosol | 2.3.1.86 | QQR29184_1 or QQR32060_1 | -
rxn05332_c0: (3R)-3-Hydroxypalmitoyl-[acyl-carrier-protein] hydro-lyase | R-3-hydroxypalmitoyl-acyl-carrierprotein- <-> H2O + (2E)-Hexadecenoyl-[acp] | cytosol | 2.3.1.86 | QQR29184_1 | -
rxn08393_c0: trans hexadecenoyl-[acp] reductase (NADPH, B-specific) | H+ + NADPH + (2E)-Hexadecenoyl-[acp] <-> NADP + Palmitoyl-ACP | cytosol | 1.3.1.10, 1.3.1.104, 1.3.1.39 | QQR28500_1 | -
rxn08001_c0: 3-oxoacyl-[acyl-carrier-protein] synthase (n-C18:0) | H+ + Malonyl-acyl-carrierprotein- + Palmitoyl-ACP -> CO2 + ACP + 3-Oxooctadecanoyl-[acyl-carrier protein] | cytosol | 2.3.1.179, 2.3.1.41 | QQR28498_1 | -
rxn07992_c0: 3-oxoacyl-[acyl-carrier-protein] reductase (n-C18:0) | H+ + NADPH + 3-Oxooctadecanoyl-[acyl-carrier protein] <-> NADP + R-3-Hydroxyoctadecanoyl-acyl-carrierprotein- | cytosol | 1.1.1.100 | QQR32060_1 | -
rxn07979_c0: 3-hydroxyacyl-[acyl-carrier-protein] dehydratase (n-C18:0) | R-3-Hydroxyoctadecanoyl-acyl-carrierprotein- -> H2O + trans-octadec-2-enoyl-[acyl-carrier protein] | cytosol | 4.2.1.59, 4.2.1.58, 4.2.1.60, 4.2.1.61 | - | -
rxn05334_c0: (3R)-3-Hydroxybutanoyl-[acyl-carrier-protein] hydro-lyase | (R)-3-Hydroxyoctanoyl-[acyl-carrier protein] -> H2O + (2E)-Octenoyl-[acp] | cytosol | 2.3.1.86 | QQR29184_1 | -
rxn05352_c0: Octanoyl-[acyl-carrier protein]:malonyl-CoA C-acyltransferase(decarboxylating, oxoacyl- and enoyl-reducing and thioester-hydrolysing) | H+ + NADPH + (2E)-Octenoyl-[acp] -> NADP + Octanoyl-ACP | cytosol | 2.3.1.86, 2.3.1.85 | QQR28500_1 or QQR29184_1 | -
rxn05343_c0: Octanoyl-[acyl-carrier protein]:malonyl-[acyl-carrier-protein] C-acyltransferase (decarboxylating) | H+ + Octanoyl-ACP + Malonyl-acyl-carrierprotein- -> CO2 + 3-oxodecanoyl-acp + ACP | cytosol | 2.3.1.179, 2.3.1.41 | QQR28498_1 or QQR28501_1 or QQR29184_1 | -
rxn05338_c0: (3R)-3-Hydroxydecanoyl-[acyl-carrier-protein]:NADP+ oxidoreductase | H+ + NADPH + 3-oxodecanoyl-acp -> NADP + (R)-3-Hydroxydecanoyl-[acyl-carrier protein] | cytosol | 2.3.1.86 | QQR29184_1 or QQR32060_1 | -
rxn05333_c0: (3R)-3-Hydroxybutanoyl-[acyl-carrier-protein] hydro-lyase | (R)-3-Hydroxydecanoyl-[acyl-carrier protein] <-> H2O + (2E)-Decenoyl-[acp] | cytosol | 2.3.1.86 | QQR29184_1 | -
rxn05335_c0: (3R)-3-Hydroxypalmitoyl-[acyl-carrier-protein] hydro-lyase | HMA <-> H2O + (2E)-Tetradecenoyl-[acp] | cytosol | 2.3.1.86 | QQR29184_1 | -
rxn05336_c0: (3R)-3-Hydroxypalmitoyl-[acyl-carrier-protein]:NADP+ oxidoreductase | NADP + R-3-hydroxypalmitoyl-acyl-carrierprotein- <-> H+ + NADPH + 3-oxohexadecanoyl-acp | cytosol | 2.3.1.86 | QQR29184_1 or QQR32060_1 | -
rxn05337_c0: (3R)-3-Hydroxyhexanoyl-[acyl-carrier-protein]:NADP+ oxidoreductase | NADP + D-3-Hydroxyhexanoyl-[acp] <-> H+ + NADPH + 3-Oxohexanoyl-[acp] | cytosol | 2.3.1.86 | QQR29184_1 or QQR32060_1 | -
rxn05339_c0: (3R)-3-Hydroxybutanoyl-[acyl-carrier protein]:NADP+ oxidoreductase | NADP + (R)-3-Hydroxybutanoyl-[acyl-carrier protein] <-> H+ + NADPH + Acetoacetyl-ACP | cytosol | 2.3.1.86 | QQR29184_1 or QQR32060_1 | -
rxn05340_c0: (3R)-3-Hydroxydodecanoyl-[acyl-carrier-protein]:NADP+ oxidoreductase | NADP + D-3-Hydroxydodecanoyl-[acp] <-> H+ + NADPH + 3-oxododecanoyl-acp | cytosol | 2.3.1.86 | QQR29184_1 or QQR32060_1 | -
rxn05342_c0: (3R)-3-Hydroxytetradecanoyl-[acyl-carrier-protein]:NADP+ oxidoreductase | NADP + HMA <-> H+ + NADPH + 3-oxotetradecanoyl-acp | cytosol | 2.3.1.86 | QQR29184_1 or QQR32060_1 | -
rxn05344_c0: Tetradecanoyl-[acyl-carrier protein]:malonyl-[acyl-carrier-protein] C-acyltransferase (decarboxylating) | H+ + Myristoyl-ACP + Malonyl-acyl-carrierprotein- -> CO2 + 3-oxohexadecanoyl-acp + ACP | cytosol | 2.3.1.179, 2.3.1.41 | QQR28498_1 or QQR28501_1 or QQR29184_1 | -
rxn05346_c0: butyryl-[acyl-carrier protein]:malonyl-[acyl-carrier-protein] C-acyltransferase (decarboxylating) | H+ + Butyryl-ACP + Malonyl-acyl-carrierprotein- -> CO2 + 3-Oxohexanoyl-[acp] + ACP | cytosol | 2.3.1.179, 2.3.1.41 | QQR28498_1 or QQR28501_1 or QQR29184_1 | -
rxn05348_c0: Decanoyl-[acyl-carrier protein]:malonyl-[acyl-carrier-protein] C-acyltransferase (decarboxylating) | H+ + Decanoyl-ACP + Malonyl-acyl-carrierprotein- -> CO2 + 3-oxododecanoyl-acp + ACP | cytosol | 2.3.1.179, 2.3.1.41 | QQR28498_1 or QQR28501_1 or QQR29184_1 | -
rxn05355_c0: Dodecanoyl-[acyl-carrier protein]: malonyl-CoA C-acyltransferase(decarboxylating, oxoacyl- and enoyl-reducing and thioester-hydrolysing) | H+ + NADPH + (2E)-Dodecenoyl-[acp] -> NADP + Dodecanoyl-ACP | cytosol | 2.3.1.86, 2.3.1.85 | QQR28500_1 or QQR29184_1 | -
rxn05345_c0: dodecanoyl-[acyl-carrier-protein]:malonyl-[acyl-carrier-protein] C-acyltransferase (decarboxylating) | H+ + Dodecanoyl-ACP + Malonyl-acyl-carrierprotein- -> CO2 + 3-oxotetradecanoyl-acp + ACP | cytosol | 2.3.1.179, 2.3.1.41 | QQR28498_1 or QQR28501_1 or QQR29184_1 | -
rxn05995_c0: Acyl-[acyl-carrier protein]:NADP+ oxidoreductase (A-specific) | H+ + NADPH + trans-2,3-Dehydroacyl-[acyl-carrier protein] -> NADP + Acyl-[acyl-carrier protein] | cytosol | 1.3.1.10, 1.3.1.104, 1.3.1.39 | QQR28500_1 | -
rxn06698_c0: (3R)-3-Hydroxypalmitoyl-[acyl-carrier protein] hydro-lyase | R-3-hydroxypalmitoyl-acyl-carrierprotein- <-> H2O + 2-Hexadecenoyl-[acyl-carrier protein] | cytosol | 4.2.1.59, 4.2.1.58, 4.2.1.60, 4.2.1.61 | - | -
rxn07997_c0: 3-oxoacyl-[acyl-carrier-protein] synthase (n-C12:1) | H+ + Malonyl-acyl-carrierprotein- + cis-dec-3-enoyl-[acyl-carrier protein] -> CO2 + ACP + 3-oxo-cis-dodec-5-enoyl-[acyl-carrier protein] | cytosol | 2.3.1.179, 2.3.1.41 | QQR28498_1 | -
rxn07987_c0: 3-oxoacyl-[acyl-carrier-protein] reductase (n-C12:1) | H+ + NADPH + 3-oxo-cis-dodec-5-enoyl-[acyl-carrier protein] <-> NADP + (R)-3-hydroxy-cis-dodec-5-enoyl-[acyl-carrier protein] | cytosol | 1.1.1.100 | QQR32060_1 | -
rxn07976_c0: 3-hydroxyacyl-[acyl-carrier-protein] dehydratase (n-C12:1) | (R)-3-hydroxy-cis-dodec-5-enoyl-[acyl-carrier protein] -> H2O + trans-3-cis-5-dodecenoyl-[acyl-carrier protein] | cytosol | 4.2.1.59, 4.2.1.58, 4.2.1.60, 4.2.1.61 | - | -
rxn07998_c0: 3-oxoacyl-[acyl-carrier-protein] synthase (n-C14:1) | H+ + Malonyl-acyl-carrierprotein- + cis-dodec-5-enoyl-[acyl-carrier protein] -> CO2 + ACP + 3-oxo-cis-myristol-7-eoyl-[acyl-carrier protein] | cytosol | 2.3.1.179, 2.3.1.41 | QQR28498_1 | -
rxn07989_c0: 3-oxoacyl-[acyl-carrier-protein] reductase (n-C14:1) | H+ + NADPH + 3-oxo-cis-myristol-7-eoyl-[acyl-carrier protein] <-> NADP + (R)-3-hydroxy-cis-myristol-7-eoyl-[acyl-carrier protein] | cytosol | 1.1.1.100 | QQR32060_1 | -
rxn07977_c0: 3-hydroxyacyl-[acyl-carrier-protein] dehydratase (n-C14:1) | (R)-3-hydroxy-cis-myristol-7-eoyl-[acyl-carrier protein] -> H2O + trans-3-cis-7-myristoleoyl-[acyl-carrier protein] | cytosol | 4.2.1.59, 4.2.1.58, 4.2.1.60, 4.2.1.61 | - | -
rxn08000_c0: 3-oxoacyl-[acyl-carrier-protein] synthase (n-C16:1) | H+ + Malonyl-acyl-carrierprotein- + Tetradecenoyl-ACP -> CO2 + ACP + 3-oxo-cis-palm-9-eoyl-[acyl-carrier protein] | cytosol | 2.3.1.179, 2.3.1.41 | QQR28498_1 | -
rxn07991_c0: 3-oxoacyl-[acyl-carrier-protein] reductase (n-C16:1) | H+ + NADPH + 3-oxo-cis-palm-9-eoyl-[acyl-carrier protein] <-> NADP + (R)-3-hydroxy-cis-palm-9-eoyl-[acyl-carrier protein] | cytosol | 1.1.1.100 | QQR32060_1 | -
rxn07978_c0: 3-hydroxyacyl-[acyl-carrier-protein] dehydratase (n-C16:1) | (R)-3-hydroxy-cis-palm-9-eoyl-[acyl-carrier protein] -> H2O + trans-3-cis-9-palmitoleoyl-[acyl-carrier protein] | cytosol | 4.2.1.59, 4.2.1.58, 4.2.1.60, 4.2.1.61 | - | -
rxn08002_c0: 3-oxoacyl-[acyl-carrier-protein] synthase (n-C18:1) | H+ + Malonyl-acyl-carrierprotein- + Hexadecenoyl-ACP -> CO2 + ACP + 3-oxo-cis-vacc-11-enoyl-[acyl-carrier protein] | cytosol | 2.3.1.179, 2.3.1.41 | QQR28498_1 | -
rxn07993_c0: 3-oxoacyl-[acyl-carrier-protein] reductase (n-C18:1) | H+ + NADPH + 3-oxo-cis-vacc-11-enoyl-[acyl-carrier protein] <-> NADP + (R)-3-hydroxy-cis-vacc-11-enoyl-[acyl-carrier protein] | cytosol | 1.1.1.100 | QQR32060_1 | -
rxn07980_c0: 3-hydroxyacyl-[acyl-carrier-protein] dehydratase (n-C18:1) | (R)-3-hydroxy-cis-vacc-11-enoyl-[acyl-carrier protein] -> H2O + trans-3-cis-11-vacceoyl-[acyl-carrier protein] | cytosol | 4.2.1.59, 4.2.1.58, 4.2.1.60, 4.2.1.61 | - | -
rxn13667_c0: b-ketoacyl synthetase (Iso-C14:0) | 12 H+ + 8 NADPH + 4 Malonyl-acyl-carrierprotein- + Iso-C6:0 ACP -> 4 CO2 + 4 H2O + 8 NADP + 4 ACP + Iso-C14:0 ACP | cytosol | 2.3.1.179, 2.3.1.41 | QQR28498_1 | -
rxn13668_c0: b-ketoacyl synthetase (Iso-C15:0) | 12 H+ + 8 NADPH + 4 Malonyl-acyl-carrierprotein- + Iso-C7:0 ACP -> 4 CO2 + 4 H2O + 8 NADP + 4 ACP + iso-C15:0 ACP | cytosol | 2.3.1.179, 2.3.1.41 | QQR28498_1 | -
rxn13669_c0: b-ketoacyl synthetase (C15:0) | 15 H+ + 10 NADPH + 5 Malonyl-acyl-carrierprotein- + Fatty Acid (n-C5:0 ACP) -> 5 CO2 + 5 H2O + 10 NADP + 5 ACP + pentadecanoyl-ACP (n-C15:0ACP) | cytosol | 2.3.1.179, 2.3.1.41 | QQR28498_1 | -
rxn13671_c0: b-ketoacyl synthetase (Iso-C16:0) | 15 H+ + 10 NADPH + 5 Malonyl-acyl-carrierprotein- + Iso-C6:0 ACP -> 5 CO2 + 5 H2O + 10 NADP + 5 ACP + Iso-C16:0 ACP | cytosol | 2.3.1.179, 2.3.1.41 | QQR28498_1 | -
rxn13673_c0: b-ketoacyl synthetase (C17:0) | 18 H+ + 12 NADPH + 6 Malonyl-acyl-carrierprotein- + Fatty Acid (n-C5:0 ACP) -> 6 CO2 + 6 H2O + 12 NADP + 6 ACP + heptadecanoyl-ACP (n-C17:0ACP) | cytosol | 2.3.1.179, 2.3.1.41 | QQR28498_1 | -
rxn27984_c0: MALONYL-ACPDECARBOX-RXN | H+ + Malonyl-acyl-carrierprotein- -> CO2 + Acetyl-ACP | cytosol | 2.3.1.179, 2.3.1.41 | QQR28498_1 | -
rxn05347_c0: Acyl-[acyl-carrier-protein]:malonyl-[acyl-carrier-protein] C-acyltransferase (decarboxylating) | H+ + Malonyl-acyl-carrierprotein- + Acetyl-ACP -> CO2 + Acetoacetyl-ACP + ACP | cytosol | 2.3.1.179, 2.3.1.41 | QQR28498_1 or QQR28501_1 or QQR29184_1 | -